Organism: Homo sapiens
Category: Metabolic

Summary:
A triglyceride (TG, triacylglycerol, TAG, or triacylglyceride) is an ester derived from glycerol and three fatty acids. Triglycerides are the main constituents of body fat in humans and other animals, as well as vegetable fat. They are also present in the blood to enable the bidirectional transference of adipose fat and blood glucose from the liver, and are a major component of human skin oils. (Wikipedia) De novo biosynthesis of triglycerides is also known as the phosphatidic acid pathway, and it is mainly associated with the liver and adipose tissue. All membrane-localized enzymes are coloured dark green in the image. First, dihydroxyacetone phosphate (or glycerone phosphate) from glycolysis is used by the cytosolic enzyme glycerol-3-phosphate dehydrogenase [NAD(+)] to synthesize sn-glycerol 3-phosphate. Second, the mitochondrial outer membrane enzyme glycerol-3-phosphate acyltransferase esterifies an acyl-group to the sn-1 position of sn-glycerol 3-phosphate to form 1-acyl-sn-glycerol 3-phosphate (lysophosphatidic acid or LPA). The next three steps are localized to the endoplasmic reticulum membrane. The enzyme 1-acyl-sn-glycerol-3-phosphate acyltransferase converts LPA into phosphatidic acid (1,2-diacyl-sn-glycerol 3-phosphate) by esterifying an acyl-group to the sn-2 position of the glycerol backbone. Next, magnesium-dependent phosphatidate phosphatase catalyzes the conversion of phosphatidic acid into diacylglycerol. Last, the enzyme diacylglycerol O-acyltransferase synthesizes triacylglycerol from diacylglycerol and a fatty acyl-CoA.

Reactions and transport:
1. NADH + Dihydroxyacetone phosphate + Hydrogen Ion => NAD + Glycerol 3-phosphate; enzyme: Glycerol-3-phosphate dehydrogenase [NAD(+)], cytoplasmic (GPD1)
2. Anteisoheneicosanoyl-CoA + Glycerol 3-phosphate => Coenzyme A + LPA(a-21:0/0:0); enzyme: Glycerol-3-phosphate acyltransferase 1, mitochondrial (GPAM)
3. Isotetracosanoyl-CoA + LPA(a-21:0/0:0) => Coenzyme A + PA(a-21:0/i-24:0); enzyme: 1-acyl-sn-glycerol-3-phosphate acyltransferase alpha (AGPAT1)
4. Water + PA(a-21:0/i-24:0) => DG(a-21:0/i-24:0/0:0) + Phosphate; enzyme: Phosphatidate phosphatase LPIN1 (LPIN1)
5. DG(a-21:0/i-24:0/0:0) + Isooctadecanoyl-CoA => Coenzyme A + TG(a-21:0/i-24:0/i-18:0); enzyme: Diacylglycerol O-acyltransferase 1 (DGAT1)

Linked pathways:
Glycolysis via Dihydroxyacetone phosphate

Proteins:
Glycerol-3-phosphate acyltransferase 1, mitochondrial (GPAM, Q9HCL2); Glycerol-3-phosphate dehydrogenase [NAD(+)], cytoplasmic (GPD1, P21695); 1-acyl-sn-glycerol-3-phosphate acyltransferase alpha (AGPAT1, Q99943); Diacylglycerol O-acyltransferase 1 (DGAT1, O75907); Phosphatidate phosphatase LPIN1 (LPIN1, Q14693)

Metabolites:
Anteisoheneicosanoyl-CoA; Coenzyme A; DG(a-21:0/i-24:0/0:0); Dihydroxyacetone phosphate; Glycerol 3-phosphate; Hydrogen Ion; Isooctadecanoyl-CoA; Isotetracosanoyl-CoA; LPA(a-21:0/0:0); NAD; NADH; PA(a-21:0/i-24:0); Phosphate; TG(a-21:0/i-24:0/i-18:0); Water

References:
PMID 18238778, PMID 21873652, PMID 16214399, PMID 8944226, PMID 24549054, PMID 7772607, PMID 14702039, PMID 17974005

Pathway: De Novo Triacylglycerol Biosynthesis TG(a-21:0/i-24:0/i-18:0) (SMP0038729, PW039633)